AGORA2 Salmonella enterica subsp enterica serovar Enteritidis str 08 0627: Glutamate metabolism
Organism: Salmonella enterica subsp enterica serovar Enteritidis str 08 0627
9 reactions and 13 genes.

- D-Glutamate <=> L-glutamate in the cytosol. glutamate racemase (EC 5.1.1.3), encoded by 1182761.3.3292.peg.
- 2-Oxoglutarate + L-alanine <=> L-glutamate + Pyruvate in the cytosol. L-Alanine Transaminase (EC 2.6.1.2), encoded by 1182761.3.2134.peg.
- ATP + L-glutamate + Ammonium => ADP + L-glutamine + proton + hydrogenphosphate in the cytosol. Glutamine Synthetase (EC 6.3.1.2), encoded by 1182761.3.3432_18.peg.
- L-glutamine + Water => L-glutamate + Ammonium in the cytosol. glutaminase (EC 1.4.1.13, 1.4.7.1, 3.5.1.2, 3.5.1.38, 4.3.3.6, 6.3.4.2, 6.3.5.2, 6.3.5.4, 6.3.5.5), encoded by 1182761.3.151.peg.
- 2 L-glutamate + Nicotinamide adenine dinucleotide phosphate <=> 2-Oxoglutarate + L-glutamine + proton + Nicotinamide adenine dinucleotide phosphate - reduced in the cytosol. L-Glutamate:NADP+ oxidoreductase (transaminating) (EC 1.4.1.13), encoded by YS7_RS0116000 and (YS7_RS0111050 or YS7_RS0116005 or YS7_RS0109770).
- 4-Aminobutanoate + 2-Oxoglutarate => L-glutamate + Succinic semialdehyde in the cytosol. 4-aminobutyrate transaminase (EC 2.6.1.19), encoded by YS7_RS0111480.
- 2-Oxoglutarate + L-glutamine + proton + Nicotinamide adenine dinucleotide - reduced => 2 L-glutamate + Nicotinamide adenine dinucleotide in the cytosol. glutamate synthase (NADH2) (EC 1.4.1.13), encoded by 1182761.3.1977_2.peg or 1182761.3.3226_1.peg or 1182761.3.3227_2.peg.
- 1-Pyrroline-5-carboxylate + 2 Water + Nicotinamide adenine dinucleotide => L-glutamate + proton + Nicotinamide adenine dinucleotide - reduced in the cytosol. 1-pyrroline-5-carboxylate dehydrogenase (EC 1.5.1.12), encoded by YS7_RS0106730.
- L-Glutamate 5-semialdehyde + Water + Nicotinamide adenine dinucleotide => L-glutamate + 2 proton + Nicotinamide adenine dinucleotide - reduced in the cytosol. 1-pyrroline-5-carboxylate dehydrogenase (EC 1.5.1.12), encoded by YS7_RS0106730.

Genes: YS7_RS0111480, 1182761.3.2134.peg, 1182761.3.3432_18.peg, 1182761.3.151.peg, YS7_RS0116000, YS7_RS0111050, YS7_RS0116005, YS7_RS0109770, 1182761.3.3292.peg, 1182761.3.1977_2.peg, 1182761.3.3226_1.peg, 1182761.3.3227_2.peg, YS7_RS0106730